# RNA polymerase - Pseudomonas aeruginosa M18
KEGG pathway paf03020
Organism: Pseudomonas aeruginosa M18 (Prokaryotes > Bacteria > other Gammaproteobacteria > Pseudomonas)
Projected from a reference pathway through KEGG orthologs, so not all of it need apply to this organism.
Class: Genetic Information Processing > Transcription

## Genes
- rpoB (PAM18_0660): DNA-directed RNA polymerase subunit beta [K03043; EC 2.7.7.6]
- rpoC (PAM18_0661): DNA-directed RNA polymerase subunit beta' [K03046; EC 2.7.7.6]
- rpoA (PAM18_0692): DNA-directed RNA polymerase subunit alpha [K03040; EC 2.7.7.6]
- rpoZ (PAM18_5457): DNA-directed RNA polymerase subunit omega [K03060; EC 2.7.7.6]
